One subsystem of AGORA2 Prevotella veroralis DSM 19559, a genome-scale metabolic model of Prevotella veroralis DSM 19559, version 2.01: 9 reactions and 2 genes.
Reactions are grouped by the subsystem they have in other AGORA2 strains.

reaction | equation | compartment | EC | gene rule | PMID
ATP synthase (four protons for one ATP), periplasmatic | ADP [cytoplasm] + 4 H+ [periplasm] + phosphate [cytoplasm] → ATP [cytoplasm] + H2O [cytoplasm] + 3 H+ [cytoplasm] | several | - | - | -
cytochrome oxidase bd (ubiquinol-8: 2 protons), periplasmatic | 2 H+ [cytoplasm] + 0.5 O2 [cytoplasm] + Ubiquinol-8 [cytoplasm] → H2O [cytoplasm] + 2 H+ [periplasm] + Ubiquinone-8 [cytoplasm] | several | - | - | -
flavin reductase (NAD) | H+ + NADH + Riboflavin → NAD+ + Reduced riboflavin | cytoplasm | 1.5.1.36, 1.5.1.41 | g.29670.CDS.2122 | -
hydrogenase (ubiquinone-8: 2 protons), periplasmatic | Hydrogen [cytoplasm] + 2 H+ [cytoplasm] + Ubiquinone-8 [cytoplasm] → 2 H+ [periplasm] + Ubiquinol-8 [cytoplasm] | several | - | - | -
NADH dehydrogenase (ubiquinone-8 ) | H+ + NADH + Ubiquinone-8 → NAD+ + Ubiquinol-8 | cytoplasm | 1.6.5.3 | g.29670.CDS.803 | -
NADH dehydrogenase (ubiquinone-8 & 3.5 protons), periplasmatic | 4.5 H+ [cytoplasm] + NADH [cytoplasm] + Ubiquinone-8 [cytoplasm] → 3.5 H+ [periplasm] + NAD+ [cytoplasm] + Ubiquinol-8 [cytoplasm] | several | - | - | -
NADH dehydrogenase (demethylmenaquinone-8 & 0 protons) | 2-Demethylmenaquinone 8 + H+ + NADH → 2-Demethylmenaquinol 8 + NAD+ | cytoplasm | 1.6.5.3 | g.29670.CDS.803 | -
cytochrome oxidase bd (menaquinol-8: 2 protons), periplasmatic | 2 H+ [cytoplasm] + Menaquinol 8 [cytoplasm] + 0.5 O2 [cytoplasm] → H2O [cytoplasm] + 2 H+ [periplasm] + Menaquinone 8 [cytoplasm] | several | - | - | -
NADH dehydrogenase (menaquinone-8 & 0 protons) | H+ + Menaquinone 8 + NADH → Menaquinol 8 + NAD+ | cytoplasm | 1.6.5.3 | g.29670.CDS.803 | -

Subsystem: Respiration